Organism: Homo sapiens
Category: Metabolite Pathway / Metabolic

Summary
A triglyceride (TG, triacylglycerol, TAG, or triacylglyceride) is an ester derived from glycerol and three fatty acids. Triglycerides are the main constituents of body fat in humans and other animals, as well as vegetable fat. They are also present in the blood to enable the bidirectional transference of adipose fat and blood glucose from the liver, and are a major component of human skin oils. (Wikipedia) De novo biosynthesis of triglycerides is also known as the phosphatidic acid pathway, and it is mainly associated with the liver and adipose tissue. All membrane-localized enzymes are coloured dark green in the image. First, dihydroxyacetone phosphate (or glycerone phosphate) from glycolysis is used by the cytosolic enzyme glycerol-3-phosphate dehydrogenase [NAD(+)] to synthesize sn-glycerol 3-phosphate. Second, the mitochondrial outer membrane enzyme glycerol-3-phosphate acyltransferase esterifies an acyl-group to the sn-1 position of sn-glycerol 3-phosphate to form 1-acyl-sn-glycerol 3-phosphate (lysophosphatidic acid or LPA). The next three steps are localized to the endoplasmic reticulum membrane. The enzyme 1-acyl-sn-glycerol-3-phosphate acyltransferase converts LPA into phosphatidic acid (1,2-diacyl-sn-glycerol 3-phosphate) by esterifying an acyl-group to the sn-2 position of the glycerol backbone. Next, magnesium-dependent phosphatidate phosphatase catalyzes the conversion of phosphatidic acid into diacylglycerol. Last, the enzyme diacylglycerol O-acyltransferase synthesizes triacylglycerol from diacylglycerol and a fatty acyl-CoA.

Proteins
Glycerol-3-phosphate acyltransferase 1, mitochondrial (GPAM, Q9HCL2); Glycerol-3-phosphate dehydrogenase [NAD(+)], cytoplasmic (GPD1, P21695); 1-acyl-sn-glycerol-3-phosphate acyltransferase alpha (AGPAT1, Q99943); Diacylglycerol O-acyltransferase 1 (DGAT1, O75907); Phosphatidate phosphatase LPIN1 (LPIN1, Q14693)

Metabolites
Coenzyme A; DG(20:1(11Z)/20:5(5Z,8Z,11Z,14Z,17Z)/0:0); Dihydroxyacetone phosphate; Eicosapentaenoyl-CoA; Eicosatetraenoyl-CoA; Glycerol 3-phosphate; Gondoyl-CoA; Hydrogen Ion; LPA(20:1(11Z)/0:0); NAD; NADH; PA(20:1(11Z)/20:5(5Z,8Z,11Z,14Z,17Z)); Phosphate; TG(20:1(11Z)/20:5(5Z,8Z,11Z,14Z,17Z)/20:4(8Z,11Z,14Z,17Z)); Water

Reactions
1. NADH + Dihydroxyacetone phosphate + Hydrogen Ion => NAD + Glycerol 3-phosphate; catalysed by Glycerol-3-phosphate dehydrogenase [NAD(+)], cytoplasmic (GPD1)
2. Gondoyl-CoA + Glycerol 3-phosphate => Coenzyme A + LPA(20:1(11Z)/0:0); catalysed by Glycerol-3-phosphate acyltransferase 1, mitochondrial (GPAM)
3. Eicosapentaenoyl-CoA + LPA(20:1(11Z)/0:0) => Coenzyme A + PA(20:1(11Z)/20:5(5Z,8Z,11Z,14Z,17Z)); catalysed by 1-acyl-sn-glycerol-3-phosphate acyltransferase alpha (AGPAT1)
4. Water + PA(20:1(11Z)/20:5(5Z,8Z,11Z,14Z,17Z)) => DG(20:1(11Z)/20:5(5Z,8Z,11Z,14Z,17Z)/0:0) + Phosphate; catalysed by Phosphatidate phosphatase LPIN1 (LPIN1)
5. DG(20:1(11Z)/20:5(5Z,8Z,11Z,14Z,17Z)/0:0) + Eicosatetraenoyl-CoA => Coenzyme A + TG(20:1(11Z)/20:5(5Z,8Z,11Z,14Z,17Z)/20:4(8Z,11Z,14Z,17Z)); catalysed by Diacylglycerol O-acyltransferase 1 (DGAT1)

Linked pathways
Glycolysis via Dihydroxyacetone phosphate

References
PMID 18238778, PMID 21873652, PMID 16214399, PMID 8944226, PMID 24549054, PMID 7772607, PMID 14702039, PMID 17974005

Pathway: De Novo Triacylglycerol Biosynthesis TG(20:1(11Z)/20:5(5Z,8Z,11Z,14Z,17Z)/20:4(8Z,11Z,14Z,17Z)) (SMP0022958, PW023833)